alpha-Linolenic acid metabolism in an organism or community that the file does not name
Subsystem of Automatically generated model for Zebrafish-Liver-wt - Zebrafish-Liver-wt (SimonLammmm/ad-pd-retinoid), a genome-scale metabolic model of an organism or community that the file does not name. It holds 3 reactions.
The model file names no subsystems; reactions are grouped by the subsystem or pathway that their identifiers have in BiGG, VMH, KEGG or MetaCyc, so a group may be only a fragment of its pathway.

1. [cytosol], EC 3.1.1.4
   H2O [cytoplasm] + Phosphatidylcholine [cytoplasm] => 2-Lysolecithin [membrane] + Linolenate [membrane]

2. [extracellular], EC 3.1.1.4
   H2O [extracellular space] + Phosphatidylcholine [extracellular space] => 2-Lysolecithin [membrane] + Linolenate [membrane]

3. [cytosol]
   H2O [cytoplasm] + Phosphatidylcholine [cytoplasm] => 1-Lysophosphatidylcholine [membrane] + Linolenate [membrane]